A KEGG organism pathway
Organism: Sphingomonas sp. MM-1 (Prokaryotes > Bacteria > Alphaproteobacteria > Sphingomonas)
The steps and any description are KEGG's general ones. This genome's genes are matched to them by orthology.

Genes:
G432_00115: endonuclease III / DNA-(apurinic or apyrimidinic site) lyase [K10773; EC 3.2.2.-, 4.2.99.18]
G432_17370: uracil-DNA glycosylase [K03648; EC 3.2.2.27]
G432_02650: A/G-specific adenine glycosylase [K03575; EC 3.2.2.31]
G432_15330: formamidopyrimidine/5-formyluracil/5-hydroxymethyluracil DNA glycosylase [K10563; EC 3.2.2.23, 4.2.99.18]
G432_02595: HhH-GPD family protein [K01247; EC 3.2.2.21]
G432_06405: DNA-3-methyladenine glycosylase I [K01246; EC 3.2.2.20]
G432_02615: putative uracil-DNA glycosylase [K21929; EC 3.2.2.27]
G432_04595: uracil-DNA glycosylase [K21929; EC 3.2.2.27]
G432_15995: uracil-DNA glycosylase superfamily protein [K21929; EC 3.2.2.27]
G432_06190: exodeoxyribonuclease III [K01142; EC 3.1.11.2]
G432_09500: exodeoxyribonuclease III [K01142; EC 3.1.11.2]
G432_11300: DNA polymerase I [K02335; EC 2.7.7.7]
G432_09625: single-stranded-DNA-specific exonuclease RecJ [K07462; EC 3.1.-.-]
G432_16845: NAD-dependent DNA ligase [K01972; EC 6.5.1.2]

This pathway is Base excision repair - Sphingomonas sp. MM-1.
KEGG pathway sphm03410
Class: Genetic Information Processing > Replication and repair

Base excision repair (BER) is the predominant DNA damage repair pathway for the processing of small base lesions, derived from oxidation and alkylation damages. BER is normally defined as DNA repair initiated by lesion-specific DNA glycosylases and completed by either of the two sub-pathways: short-patch BER where only one nucleotide is replaced and long-patch BER where 2-13 nucleotides are replaced. Each sub-pathway of BER relies on the formation of protein complexes that assemble at the site of the DNA lesion and facilitate repair in a coordinated fashion. This process of complex formation appears to provide an increase in specificity and efficiency to the BER pathway, thereby facilitating the maintenance of genome integrity by preventing the accumulation of highly toxic repair intermediates.
